Model Exported from COBRA Toolbox (emilpaulitz/PCM): MetaCyc:pyrimidine salvage pathway
Organism: an organism or community that the file does not name
4 reactions and 3 genes.

1. GTP:uridine 5'-phosphotransferase, EC 2.7.1.48
   Uridine + Guanosine triphosphate + 4.70573 prot_Q9LK34 -> H+, proton + Uridine 5-phosphate + Guanosine diphosphate  (chloroplast)
   Genes: At3g27190
   Note: Imported from aragem model, gpr from Uniprot

2. UMP:diphosphate phospho-alpha-D-ribosyltransferase, EC 2.4.2.9
   Diphosphate, Pyrophosphate + Uridine 5-phosphate + 1.46607 prot_Q9M336 -> 5-Phosphoribosyl 1-pyrophosphate + Uracil  (chloroplast)
   Genes: At3g53900

3. UMP:diphosphate phospho-alpha-D-ribosyltransferase (reversible), EC 2.4.2.9
   5-Phosphoribosyl 1-pyrophosphate + Uracil + 1.46607 prot_Q9M336 -> Diphosphate, Pyrophosphate + Uridine 5-phosphate  (chloroplast)
   Genes: At3g53900

4. GTP:uridine 5'-phosphotransferase, EC 2.7.1.48
   Uridine + Guanosine triphosphate + 4.72483 prot_Q9FKS0 -> H+, proton + Uridine 5-phosphate + Guanosine diphosphate  (chloroplast)
   Genes: At5g40870
   Note: Imported from aragem model, gpr from Uniprot

Genes: At3g53900, At3g27190, At5g40870